One subsystem of halo_metacycmodel_100 (Halo-GEM), a genome-scale metabolic model of an organism that the file does not name: 5 reactions and 4 genes.

- ATP + GTP => AMP + pppGpp in the system. GTP pyrophosphokinase (EC 2.7.6.5), encoded by TD01GL002220.
- pppGpp + H2O => GTP + diphosphate + H+ in the system. guanosine 3'-diphosphate 5'-triphosphate 3'-diphosphatase (EC 3.1.7.2), encoded by TD01GL003751. PMID 365225.
- ATP + GDP => AMP + ppGpp in the system. GDP diphosphokinase;GDP pyrophosphokinase (EC 2.7.6.5), encoded by TD01GL002220 or TD01GL003751.
- ppGpp + H2O => GDP + diphosphate + H+ in the system. guanosine-3',5'-bis(diphosphate) 3'-diphosphatase (EC 3.1.7.2), encoded by TD01GL003751.
- ATP + GDP => ADP + GTP in the system. GDP kinase (EC 2.7.4.6), encoded by TD01GL000661 or TD01GL003061.

Subsystem: ppGpp biosynthesis